A KEGG organism pathway
Organism: Shewanella sp. MTB7 (Prokaryotes > Bacteria > other Gammaproteobacteria > Shewanella)
Genes are placed on KEGG's reference pathway by orthology. The organism may not use every step.
Only part of this genome's gene assignments is listed here.

Reaction sequence 1 (genes listed for only part of it)
(1) D-Glyceraldehyde 3-phosphate + Pyruvate <=> 1-Deoxy-D-xylulose 5-phosphate. Pyruvate + D-Glyceraldehyde 3-phosphate <=> 1-Deoxy-D-xylulose 5-phosphate + CO2 (R05636, EC 2.2.1.7). Catalysed by 1-deoxy-D-xylulose-5-phosphate synthase: dxs (HWQ47_19975).
(2) 1-Deoxy-D-xylulose 5-phosphate => 2-C-Methyl-D-erythritol 4-phosphate. 2-C-Methyl-D-erythritol 4-phosphate + NADP+ <=> 1-Deoxy-D-xylulose 5-phosphate + NADPH + H+ (R05688, EC 1.1.1.267). Catalysed by 1-deoxy-D-xylulose-5-phosphate reductoisomerase: ispC (HWQ47_18745).
(3) 2-C-Methyl-D-erythritol 4-phosphate => 4-(Cytidine 5'-diphospho)-2-C-methyl-D-erythritol. 2-C-Methyl-D-erythritol 4-phosphate + CTP <=> 4-(Cytidine 5'-diphospho)-2-C-methyl-D-erythritol + Diphosphate (R05633, EC 2.7.7.60). Catalysed by 2-C-methyl-D-erythritol 4-phosphate cytidylyltransferase: ispD (HWQ47_19135).
(4) 4-(Cytidine 5'-diphospho)-2-C-methyl-D-erythritol => 2-Phospho-4-(cytidine 5'-diphospho)-2-C-methyl-D-erythritol. 4-(Cytidine 5'-diphospho)-2-C-methyl-D-erythritol + ATP <=> 2-Phospho-4-(cytidine 5'-diphospho)-2-C-methyl-D-erythritol + ADP (R05634, EC 2.7.1.148). Catalysed by 4-diphosphocytidyl-2-C-methyl-D-erythritol kinase: ispE (HWQ47_20775).
(5) 2-Phospho-4-(cytidine 5'-diphospho)-2-C-methyl-D-erythritol => 2-C-Methyl-D-erythritol 2,4-cyclodiphosphate. 2-Phospho-4-(cytidine 5'-diphospho)-2-C-methyl-D-erythritol <=> 2-C-Methyl-D-erythritol 2,4-cyclodiphosphate + CMP (R05637, EC 4.6.1.12). Catalysed by 2-C-methyl-D-erythritol 2,4-cyclodiphosphate synthase: ispF (HWQ47_19130).
(6) 2-C-Methyl-D-erythritol 2,4-cyclodiphosphate => 1-Hydroxy-2-methyl-2-butenyl 4-diphosphate. 2-C-Methyl-D-erythritol 2,4-cyclodiphosphate + 2 Reduced ferredoxin <=> 1-Hydroxy-2-methyl-2-butenyl 4-diphosphate + H2O + 2 Oxidized ferredoxin (R08689, EC 1.17.7.1). Catalysed by (E)-4-hydroxy-3-methylbut-2-enyl-diphosphate synthase: ispG (HWQ47_08820). Alternatively: 1-Hydroxy-2-methyl-2-butenyl 4-diphosphate + H2O + Oxidized flavodoxin <=> 2-C-Methyl-D-erythritol 2,4-cyclodiphosphate + Reduced flavodoxin (R10859, EC 1.17.7.3). Catalysed by (E)-4-hydroxy-3-methylbut-2-enyl-diphosphate synthase: ispG.
(7) 1-Hydroxy-2-methyl-2-butenyl 4-diphosphate => Isopentenyl diphosphate. 1-Hydroxy-2-methyl-2-butenyl 4-diphosphate + 2 Reduced ferredoxin + 2 H+ <=> Isopentenyl diphosphate + 2 Oxidized ferredoxin + H2O (R05884, EC 1.17.7.4). Catalysed by 4-hydroxy-3-methylbut-2-en-1-yl diphosphate reductase: ispH (HWQ47_07775).
(8) Isopentenyl diphosphate <=> Dimethylallyl diphosphate. Reaction R01123.

Reaction sequence 2 (genes listed for only part of it)
(1) Dimethylallyl diphosphate + Isopentenyl diphosphate => Geranyl diphosphate. Dimethylallyl diphosphate + Isopentenyl diphosphate <=> Diphosphate + Geranyl diphosphate (R01658, EC 2.5.1.1). Catalysed by farnesyl diphosphate synthase: ispA (HWQ47_19970).
(2) Geranyl diphosphate + Isopentenyl diphosphate => trans,trans-Farnesyl diphosphate. Geranyl diphosphate + Isopentenyl diphosphate <=> Diphosphate + trans,trans-Farnesyl diphosphate (R02003, EC 2.5.1.10). Catalysed by farnesyl diphosphate synthase: ispA.
(3) trans,trans-Farnesyl diphosphate + Isopentenyl diphosphate => Geranylgeranyl diphosphate. Reaction R02061.

Further reactions
* Acetyl-CoA <=> Acetoacetyl-CoA. 2 Acetyl-CoA <=> CoA + Acetoacetyl-CoA (R00238, EC 2.3.1.9). Catalysed by acetyl-CoA C-acetyltransferase: HWQ47_17230.
* 1-Hydroxy-2-methyl-2-butenyl 4-diphosphate => Dimethylallyl diphosphate. Dimethylallyl diphosphate + 2 Oxidized ferredoxin + H2O <=> 1-Hydroxy-2-methyl-2-butenyl 4-diphosphate + 2 Reduced ferredoxin + 2 H+ (R08210, EC 1.17.7.4). Catalysed by 4-hydroxy-3-methylbut-2-en-1-yl diphosphate reductase: ispH.
* trans,trans-Farnesyl diphosphate => di-trans,poly-cis-Undecaprenyl diphosphate. trans,trans-Farnesyl diphosphate + 8 Isopentenyl diphosphate <=> di-trans,poly-cis-Undecaprenyl diphosphate + 8 Diphosphate (R06447, EC 2.5.1.31). Catalysed by undecaprenyl diphosphate synthase: uppS (HWQ47_18755).
* trans,trans-Farnesyl diphosphate => all-trans-Octaprenyl diphosphate. trans,trans-Farnesyl diphosphate + 5 Isopentenyl diphosphate <=> all-trans-Octaprenyl diphosphate + 5 Diphosphate (R09248, EC 2.5.1.90). Catalysed by octaprenyl-diphosphate synthase: ispB (HWQ47_06405).

Name of this pathway: Terpenoid backbone biosynthesis - Shewanella sp. MTB7
KEGG pathway shem00900
Class: Metabolism > Metabolism of terpenoids and polyketides
